# Amino sugar and nucleotide sugar metabolism - Shewanella sp. MTB7
KEGG pathway shem00520
Organism: Shewanella sp. MTB7 (Prokaryotes > Bacteria > other Gammaproteobacteria > Shewanella)
The steps and any description are KEGG's general ones. This genome's genes are matched to them by orthology.
Only part of this genome's gene assignments is listed here.
Class: Metabolism > Glycan biosynthesis and metabolism

[UDP-MurNAc biosynthesis, Fru-6P => UDP-MurNAc (module M00995, complete in this genome)]
1. D-Fructose 6-phosphate => D-Glucosamine 6-phosphate. L-Glutamine + D-Fructose 6-phosphate <=> L-Glutamate + D-Glucosamine 6-phosphate (R00768, EC 2.6.1.16). Catalysed by glutamine---fructose-6-phosphate transaminase (isomerizing): glmS (HWQ47_27635).
2. D-Glucosamine 6-phosphate <=> alpha-D-Glucosamine 1-phosphate. alpha-D-Glucosamine 1-phosphate <=> D-Glucosamine 6-phosphate (R02060, EC 5.4.2.10). Catalysed by phosphoglucosamine mutase: glmM (HWQ47_20320).
3. alpha-D-Glucosamine 1-phosphate => N-Acetyl-alpha-D-glucosamine 1-phosphate. Acetyl-CoA + alpha-D-Glucosamine 1-phosphate <=> CoA + N-Acetyl-alpha-D-glucosamine 1-phosphate (R05332, EC 2.3.1.157). Catalysed by bifunctional UDP-N-acetylglucosamine pyrophosphorylase / glucosamine-1-phosphate N-acetyltransferase: glmU (HWQ47_27745).
4. N-Acetyl-alpha-D-glucosamine 1-phosphate => UDP-N-acetyl-alpha-D-glucosamine. UTP + N-Acetyl-alpha-D-glucosamine 1-phosphate <=> Diphosphate + UDP-N-acetyl-alpha-D-glucosamine (R00416, EC 2.7.7.23). Catalysed by bifunctional UDP-N-acetylglucosamine pyrophosphorylase / glucosamine-1-phosphate N-acetyltransferase: glmU.
5. UDP-N-acetyl-alpha-D-glucosamine => UDP-N-acetyl-3-(1-carboxyvinyl)-D-glucosamine. Phosphoenolpyruvate + UDP-N-acetyl-alpha-D-glucosamine <=> UDP-N-acetyl-3-(1-carboxyvinyl)-D-glucosamine + Orthophosphate (R00660, EC 2.5.1.7). Catalysed by UDP-N-acetylglucosamine 1-carboxyvinyltransferase: murA (HWQ47_23925).
6. UDP-N-acetyl-3-(1-carboxyvinyl)-D-glucosamine => UDP-N-acetylmuramate. UDP-N-acetylmuramate + NAD+ <=> UDP-N-acetyl-3-(1-carboxyvinyl)-D-glucosamine + NADH + H+ (R03191, EC 1.3.1.98). Catalysed by UDP-N-acetylmuramate dehydrogenase: murB (HWQ47_26405). Alternatively: UDP-N-acetylmuramate + NADP+ <=> UDP-N-acetyl-3-(1-carboxyvinyl)-D-glucosamine + NADPH + H+ (R03192, EC 1.3.1.98). Catalysed by UDP-N-acetylmuramate dehydrogenase: murB.

[UDP-Glc biosynthesis, Glc => UDP-Glc (module M00549, partly present)]
1. alpha-D-Glucose => alpha-D-Glucose 6-phosphate. Reaction R01786 or R02189.
2. alpha-D-Glucose 6-phosphate <=> D-Glucose 1-phosphate. D-Glucose 1-phosphate <=> alpha-D-Glucose 6-phosphate (R00959, EC 5.4.2.2). Catalysed by phosphoglucomutase: pgm (HWQ47_12855).
3. D-Glucose 1-phosphate <=> UDP-glucose. UTP + D-Glucose 1-phosphate <=> Diphosphate + UDP-glucose (R00289, EC 2.7.7.9). Catalysed by UTP--glucose-1-phosphate uridylyltransferase: galU (HWQ47_09580), galU (HWQ47_09755).

[Further reactions]
- alpha-D-Galactose => alpha-D-Galactose 1-phosphate. ATP + alpha-D-Galactose <=> ADP + alpha-D-Galactose 1-phosphate (R01092, EC 2.7.1.6). Catalysed by galactokinase: galK (HWQ47_03590), galK (HWQ47_22940).
- UDP-glucose <=> UDP-alpha-D-galactose (R00291, EC 5.1.3.2). Catalysed by UDP-glucose 4-epimerase: galE (HWQ47_09750), galE (HWQ47_22930).
- N-Acetyl-D-glucosamine 6-phosphate => D-Glucosamine 6-phosphate. N-Acetyl-D-glucosamine 6-phosphate + H2O <=> D-Glucosamine 6-phosphate + Acetate (R02059, EC 3.5.1.25). Catalysed by N-acetylglucosamine-6-phosphate deacetylase: nagA (HWQ47_01390), nagA (HWQ47_07855).
- N-Acetyl-D-glucosamine => N-Acetyl-D-glucosamine 6-phosphate. Protein N(pi)-phospho-L-histidine + N-Acetyl-D-glucosamine <=> Protein histidine + N-Acetyl-D-glucosamine 6-phosphate (R05199, EC 2.7.1.193). Catalysed by sugar PTS system EIIA component: crr (HWQ47_12445).
- Chitobiose => N-Acetyl-D-glucosamine. Chitobiose + H2O <=> 2 N-Acetyl-D-glucosamine (R00022, EC 3.2.1.52). Catalysed by beta-N-acetylhexosaminidase: nagZ (HWQ47_16460).
- N-Acetylmuramate => N-Acetylmuramic acid 6-phosphate. N-Acetylmuramate + Protein N(pi)-phospho-L-histidine <=> N-Acetylmuramic acid 6-phosphate + Protein histidine (R08559, EC 2.7.1.192). Catalysed by sugar PTS system EIIA component: crr.
- alpha-D-Glucose 6-phosphate <=> beta-D-Fructose 6-phosphate (R02740, EC 5.3.1.9). Catalysed by glucose-6-phosphate isomerase: pgi (HWQ47_07695).
- alpha-D-Glucose 6-phosphate <=> D-Fructose 6-phosphate (R13199, EC 5.3.1.9). Catalysed by glucose-6-phosphate isomerase: pgi.
- D-Glucose 1-phosphate <=> CDP-glucose. CTP + D-Glucose 1-phosphate <=> Diphosphate + CDP-glucose (R00956, EC 2.7.7.33). Catalysed by glucose-1-phosphate cytidylyltransferase: rfbF (HWQ47_09470).
- D-Glucose 1-phosphate => dTDP-glucose. dTTP + D-Glucose 1-phosphate <=> Diphosphate + dTDP-glucose (R02328, EC 2.7.7.24). Catalysed by glucose-1-phosphate thymidylyltransferase: rfbA (HWQ47_09500), rfbA (HWQ47_09615).
- D-Fructose => D-Fructose 6-phosphate. ATP + D-Fructose <=> ADP + D-Fructose 6-phosphate (R00760, EC 2.7.1.4). Catalysed by fructokinase: mak (HWQ47_09725), mak (HWQ47_22350).
- D-Glucose => alpha-D-Glucose 6-phosphate. Protein N(pi)-phospho-L-histidine + D-Glucose <=> Protein histidine + alpha-D-Glucose 6-phosphate (R02738, EC 2.7.1.199). Catalysed by sugar PTS system EIIA component: crr.

[Modules complete in this genome]
- UDP-Gal biosynthesis, Gal => UDP-Gal (M00554)
- UDP-GlcNAc biosynthesis, prokaryotes, Fru-6P => UDP-GlcNAc (M00909)
- UDP-MurNAc biosynthesis, Fru-6P => UDP-MurNAc (M00995)
